Glycerophospholipid metabolism in Staphylococcus aureus subsp aureus TW20 (part 1 of 2)
Subsystem of AGORA2 Staphylococcus aureus subsp aureus TW20, a genome-scale metabolic model of Staphylococcus aureus subsp aureus TW20, version 2.01. It holds 161 reactions and 23 genes.

reaction | equation | compartment | EC | gene rule | PMID
AIHPDCOATA: 14-methyl-hexa-decanoyl-ACP[acyl-carrier-protein] transferase | 14-methyl-hexa-decanoyl-ACP + CoA <-> acyl carrier protein + fa12coa,Anteiso-C17:0 CoA Anteisoheptadecanoyl-CoA | cytosol | 2.3.1.180 | SATW20_RS06570 | -
2MBCOATA: 2-methylbutanoyl-CoA[acyl-carrier-protein] transferase | 2-methylbutanoyl-CoA(4-) + acyl carrier protein <-> 2-methylbutanoyl-ACP,2-methylbutyryl-ACP + CoA | cytosol | 2.3.1.180 | SATW20_RS06570 | -
AIPDCOATA: 12-methyl-tetra-decanoyl-ACP[acyl-carrier-protein] transferase | 12-methyl-tetra-decanoyl-ACP + CoA <-> acyl carrier protein + fa4coa,Anteiso-C15:0 CoA Anteisopentadecanoyl-CoA | cytosol | 2.3.1.180 | SATW20_RS06570 | -
IBCOATA: 2-methylpropionyl-CoA[acyl-carrier-protein] transferase | acyl carrier protein + isobutyryl-CoA(4-) <-> 2-methylpropionyl-ACP,isobutyryl-ACP + CoA | cytosol | 2.3.1.180 | SATW20_RS06570 | -
IHDCOATA: 14-methyl-pentadecanoyl-ACP[acyl-carrier-protein] transferase | 14-methyl-pentadecanoyl-ACP + CoA <-> acyl carrier protein + fa6coa,Iso-C16:0 CoA Isohexadecanoyl-CoA | cytosol | 2.3.1.180 | SATW20_RS06570 | -
IHPDCOATA: 15-methyl-hexa-decanoyl-ACP[acyl-carrier-protein] transferase | 15-methyl-hexa-decanoyl-ACP + CoA <-> acyl carrier protein + fa11coa, Iso-C17:0 CoA Isoheptadecanoyl-CoA | cytosol | 2.3.1.180 | SATW20_RS06570 | -
IPDCOATA: 13-methyl-tetra-decanoyl-ACP[acyl-carrier-protein] transferase | 13-methyl-tetra-decanoyl-ACP + CoA <-> acyl carrier protein + fa3coa,Iso-C15:0 CoA Isopentadecanoyl-CoA | cytosol | 2.3.1.180 | SATW20_RS06570 | -
ITDCOATA: 12-methyl-tridecanoyl-ACP[acyl-carrier-protein] transferase | 12-methyl-tridecanoyl-ACP + CoA <-> acyl carrier protein + fa1coa,Iso-C14:0 CoA Isotetradecanoyl-CoA | cytosol | 2.3.1.180 | SATW20_RS06570 | -
IVCOATA: 3-methylbutanoyl-CoA[acyl-carrier-protein] transferase | acyl carrier protein + Isovaleryl-CoA <-> 3-methylbutanoyl-ACP,isovaleryl-ACP + CoA | cytosol | 2.3.1.180 | SATW20_RS06570 | -
PMTCOATA: hexadecanoyl-ACP[acyl-carrier-protein] transferase | CoA + Palmitoyl-ACP (n-C16:0ACP) <-> acyl carrier protein + Palmitoyl-CoA (n-C16:0CoA) | cytosol | 2.3.1.180 | SATW20_RS06570 | -
STCOATA: stearyl-ACP[acyl-carrier-protein] transferase | CoA + Octadecanoyl-ACP (n-C18:0ACP) <-> acyl carrier protein + Stearoyl-CoA (n-C18:0CoA) | cytosol | 2.3.1.180 | SATW20_RS06570 | -
TDCOATA: tetradecanoyl-ACP[acyl-carrier-protein] transferase | CoA + Myristoyl-ACP (n-C14:0ACP) <-> acyl carrier protein + Tetradecanoyl-CoA (n-C14:0CoA) | cytosol | 2.3.1.180 | SATW20_RS06570 | -
ACOAAGPAT140: myristoyl-1-acylglycerol-3-phosphate O-acyltransferase | 1-tetradecanoyl-sn-glycerol 3-phosphate + Tetradecanoyl-CoA (n-C14:0CoA) -> CoA + 1,2-ditetradecanoyl-sn-glycerol 3-phosphate | cytosol | 2.3.1.51 | SATW20_RS09270 | -
DASYN140: CDP-diacylglycerol synthetase (n-C14:0) | CTP + H+ + 1,2-ditetradecanoyl-sn-glycerol 3-phosphate -> CDP-1,2-ditetradecanoylglycerol + Diphosphate | cytosol | 2.7.7.41 | SATW20_RS06745 | -
PGSA140: Phosphatidylglycerol synthase (n-C14:0) | CDP-1,2-ditetradecanoylglycerol + Glycerol 3-phosphate -> CMP + H+ + Phosphatidylglycerophosphate (ditetradecanoyl, n-C14:0) | cytosol | 2.7.8.5 | SATW20_RS06855 | -
ACOAAGPAT180: stearoyl-1-acylglycerol-3-phosphate O-acyltransferase | 1-octadecanoyl-sn-glycerol 3-phosphate + Stearoyl-CoA (n-C18:0CoA) -> CoA + 1,2-dioctadecanoyl-sn-glycerol 3-phosphate | cytosol | 2.3.1.51 | SATW20_RS09270 | -
DASYN180: CDP-diacylglycerol synthetase (n-C18:0) | CTP + H+ + 1,2-dioctadecanoyl-sn-glycerol 3-phosphate -> CDP-1,2-dioctadecanoylglycerol + Diphosphate | cytosol | 2.7.7.41 | SATW20_RS06745 | -
PGSA180: Phosphatidylglycerol synthase (n-C18:0) | CDP-1,2-dioctadecanoylglycerol + Glycerol 3-phosphate -> CMP + H+ + Phosphatidylglycerophosphate (dioctadecanoyl, n-C18:0) | cytosol | 2.7.8.5 | SATW20_RS06855 | -
PGPP180: phosphatidylglycerol phosphate phosphatase (n-C18:0) | H2O + Phosphatidylglycerophosphate (dioctadecanoyl, n-C18:0) -> Phosphatidylglycerol (dioctadecanoyl, n-C18:0) + phosphate | cytosol | 3.1.3.27 | - | -
CLPNS180: stearoyl-cardiolipin synthase | 2 Phosphatidylglycerol (dioctadecanoyl, n-C18:0) <-> cardiolipin (tetraoctadecanoyl, n-C18:0) + Glycerol | cytosol | 2.7.8.- | SATW20_RS12155 or SATW20_RS07095 | -
CLPNS140: myristoyl-cardiolipin synthase | 2 Phosphatidylglycerol (ditetradecanoyl, n-C14:0) <-> cardiolipin (tetratetradecanoyl, n-C14:0) + Glycerol | cytosol | 2.7.8.- | SATW20_RS12155 or SATW20_RS07095 | -
CLPNS160: palmitoyl-cardiolipin synthase | 2 Phosphatidylglycerol (dihexadecanoyl, n-C16:0) <-> cardiolipin (tetrahexadecanoyl, n-C16:0) + Glycerol | cytosol | 2.7.8.- | SATW20_RS12155 or SATW20_RS07095 | -
CLPNSAI15: anteisopentadecanoyl-cardiolipin synthase | 2 Phosphatidylglycerol (12-methyl-tetradecanoyl, anteiso-C15) <-> cardiolipin (12-methyl-tetradecanoyl, anteiso-C15) + Glycerol | cytosol | 2.7.8.- | SATW20_RS12155 or SATW20_RS07095 | -
CLPNSAI17: anteisoheptadecanoyl-cardiolipin synthase | 2 Phosphatidylglycerol (14-methyl-hexadecanoyl, anteiso-C17) <-> cardiolipin (14-methyl-hexadecanoyl, anteiso-C17) + Glycerol | cytosol | 2.7.8.- | SATW20_RS12155 or SATW20_RS07095 | -
CLPNSI14: isotetradecanoyl-cardiolipin synthase | 2 Phosphatidylglycerol (12-methyltridecanoyl, iso-C14) <-> cardiolipin (12-methyl-tridecanoyl, iso-C14) + Glycerol | cytosol | 2.7.8.- | SATW20_RS07095 or SATW20_RS12155 | -
CLPNSI15: isopentadecanoyl-cardiolipin synthase | 2 Phosphatidylglycerol (13-methyltetradecanoyl, iso-C15) <-> cardiolipin (13-methyl-tetradecanoyl, iso-C15) + Glycerol | cytosol | 2.7.8.- | SATW20_RS12155 or SATW20_RS07095 | -
CLPNSI16: isohexadecanoyl-cardiolipin synthase | 2 Phosphatidylglycerol (14-methylpentadecanoyl, iso-C16) <-> cardiolipin (14-methyl-pentadecanoyl, iso-C16) + Glycerol | cytosol | 2.7.8.- | SATW20_RS12155 or SATW20_RS07095 | -
CLPNSI17: isoheptadecanoyl-cardiolipin synthase | 2 Phosphatidylglycerol (15-methyl-hexadecanoyl, iso-C17) <-> cardiolipin (15-methyl-hexadecanoyl, iso-C17) + Glycerol | cytosol | 2.7.8.- | SATW20_RS12155 or SATW20_RS07095 | -
GLYK: Glycerol Kinase | ATP + Glycerol -> ADP + Glycerol 3-phosphate + H+ | cytosol | 2.7.1.30 | SATW20_RS06935 | -
G3PAT120: glycerol-3-phosphate acyltransferase (C12:0) | Dodecanoyl-ACP (n-C12:0ACP) + Glycerol 3-phosphate -> 1-acyl-sn-glycerol 3-phosphate(2-) + acyl carrier protein | cytosol | 2.3.1.15 | SATW20_RS06565 and SATW20_RS07280 | -
AGPAT120: 1-tetradecanoyl-sn-glycerol 3-phosphate O-acyltransferase (n-C12:0) | 1-acyl-sn-glycerol 3-phosphate(2-) + Dodecanoyl-ACP (n-C12:0ACP) -> acyl carrier protein + 1,2-didodecanoyl-sn-glycerol 3-phosphate | cytosol | 2.3.1.51 | SATW20_RS09270 | -
DASYN120: CDP-diacylglycerol synthetase (n-C12:0) | CTP + H+ + 1,2-didodecanoyl-sn-glycerol 3-phosphate -> CDP-1,2-didodecanoylglycerol + Diphosphate | cytosol | 2.7.7.41 | SATW20_RS06745 | -
PGSA120: Phosphatidylglycerol synthase (n-C12:0) | CDP-1,2-didodecanoylglycerol + Glycerol 3-phosphate -> CMP + H+ + Phosphatidylglycerophosphate (didodecanoyl, n-C12:0) | cytosol | 2.7.8.5 | SATW20_RS06855 | -
LPLIPAL1A120: Lysophospholipase L1 (2-acylglycerophosphotidate, n-C12:0) | 1-acyl-sn-glycerol 3-phosphate(2-) + H2O -> laurate + Glycerol 3-phosphate + H+ | cytosol | 3.1.1.5 | SATW20_RS09485 or SATW20_RS06945 | -
G3PAT140: glycerol-3-phosphate acyltransferase (C14:0) | Glycerol 3-phosphate + Myristoyl-ACP (n-C14:0ACP) -> 1-tetradecanoyl-sn-glycerol 3-phosphate + acyl carrier protein | cytosol | 2.3.1.15 | SATW20_RS06565 and SATW20_RS07280 | -
AGPAT140: 1-tetradecanoyl-sn-glycerol 3-phosphate O-acyltransferase (n-C14:0) | 1-tetradecanoyl-sn-glycerol 3-phosphate + Myristoyl-ACP (n-C14:0ACP) -> acyl carrier protein + 1,2-ditetradecanoyl-sn-glycerol 3-phosphate | cytosol | 2.3.1.51 | SATW20_RS09270 | -
LPLIPAL1A140: Lysophospholipase L1 (2-acylglycerophosphotidate, n-C14:0) | 1-tetradecanoyl-sn-glycerol 3-phosphate + H2O -> Glycerol 3-phosphate + H+ + tetradecanoate (n-C14:0) | cytosol | 3.1.1.5 | SATW20_RS06945 or SATW20_RS09485 | -
G3PAT141: glycerol-3-phosphate acyltransferase (C14:1) | Glycerol 3-phosphate + cis-tetradec-7-enoyl-[acyl-carrier protein] (n-C14:1) -> 1-tetradec-7-enoyl-sn-glycerol 3-phosphate + acyl carrier protein | cytosol | 2.3.1.15 | SATW20_RS06565 and SATW20_RS07280 | -
AGPAT141: 1-tetradec-7-enoyl-sn-glycerol 3-phosphate O-acyltransferase (n-C14:1) | 1-tetradec-7-enoyl-sn-glycerol 3-phosphate + cis-tetradec-7-enoyl-[acyl-carrier protein] (n-C14:1) -> acyl carrier protein + 1,2-ditetradec-7-enoyl-sn-glycerol 3-phosphate | cytosol | 2.3.1.51 | SATW20_RS09270 | -
DASYN141: CDP-diacylglycerol synthetase (n-C14:1) | CTP + H+ + 1,2-ditetradec-7-enoyl-sn-glycerol 3-phosphate -> CDP-1,2-ditetradec-7-enoylglycerol + Diphosphate | cytosol | 2.7.7.41 | SATW20_RS06745 | -
PGSA141: Phosphatidylglycerol synthase (n-C14:1) | CDP-1,2-ditetradec-7-enoylglycerol + Glycerol 3-phosphate -> CMP + H+ + Phosphatidylglycerophosphate (ditetradec-7-enoyl, n-C14:1) | cytosol | 2.7.8.5 | SATW20_RS06855 | -
LPLIPAL1A141: Lysophospholipase L1 (2-acylglycerophosphotidate, n-C14:1) | 1-tetradec-7-enoyl-sn-glycerol 3-phosphate + H2O -> Glycerol 3-phosphate + H+ + tetradecenoate (n-C14:1) | cytosol | 3.1.1.5 | SATW20_RS06945 or SATW20_RS09485 | -
G3PAT160: glycerol-3-phosphate acyltransferase (C16:0) | Glycerol 3-phosphate + Palmitoyl-ACP (n-C16:0ACP) -> 1-hexadecanoyl-sn-glycerol 3-phosphate + acyl carrier protein | cytosol | 2.3.1.15 | SATW20_RS06565 and SATW20_RS07280 | -
ACOAAGPAT160: palmitoyl-1-acylglycerol-3-phosphate O-acyltransferase | 1-hexadecanoyl-sn-glycerol 3-phosphate + Palmitoyl-CoA (n-C16:0CoA) -> CoA + 1,2-dihexadecanoyl-sn-glycerol 3-phosphate | cytosol | 2.3.1.51 | SATW20_RS09270 | -
DASYN160: CDP-diacylglycerol synthetase (n-C16:0) | CTP + H+ + 1,2-dihexadecanoyl-sn-glycerol 3-phosphate -> CDP-1,2-dihexadecanoylglycerol + Diphosphate | cytosol | 2.7.7.41 | SATW20_RS06745 | -
PGSA160: Phosphatidylglycerol synthase (n-C16:0) | CDP-1,2-dihexadecanoylglycerol + Glycerol 3-phosphate -> CMP + H+ + Phosphatidylglycerophosphate (dihexadecanoyl, n-C16:0) | cytosol | 2.7.8.5 | SATW20_RS06855 | -
AGPAT160: 1-hexadecanoyl-sn-glycerol 3-phosphate O-acyltransferase (n-C16:0) | 1-hexadecanoyl-sn-glycerol 3-phosphate + Palmitoyl-ACP (n-C16:0ACP) -> acyl carrier protein + 1,2-dihexadecanoyl-sn-glycerol 3-phosphate | cytosol | 2.3.1.51 | SATW20_RS09270 | -
LPLIPAL1A160: Lysophospholipase L1 (2-acylglycerophosphotidate, n-C16:0) | 1-hexadecanoyl-sn-glycerol 3-phosphate + H2O -> Glycerol 3-phosphate + H+ + Hexadecanoate (n-C16:0) | cytosol | 3.1.1.5 | SATW20_RS06945 or SATW20_RS09485 | -
G3PAT161: glycerol-3-phosphate acyltransferase (C16:1) | Glycerol 3-phosphate + cis-hexadec-9-enoyl-[acyl-carrier protein] (n-C16:1) -> 1-hexadec-9-enoyl-sn-glycerol 3-phosphate + acyl carrier protein | cytosol | 2.3.1.15 | SATW20_RS07280 and SATW20_RS06565 | -
AGPAT161: 1-hexadec-7-enoyl-sn-glycerol 3-phosphate O-acyltransferase (n-C16:1) | 1-hexadec-9-enoyl-sn-glycerol 3-phosphate + cis-hexadec-9-enoyl-[acyl-carrier protein] (n-C16:1) -> acyl carrier protein + 1,2-dihexadec-9-enoyl-sn-glycerol 3-phosphate | cytosol | 2.3.1.51 | SATW20_RS09270 | -
DASYN161: CDP-diacylglycerol synthetase (n-C16:1) | CTP + H+ + 1,2-dihexadec-9-enoyl-sn-glycerol 3-phosphate -> CDP-1,2-dihexadec-9-enoylglycerol + Diphosphate | cytosol | 2.7.7.41 | SATW20_RS06745 | -
PGSA161: Phosphatidylglycerol synthase (n-C16:1) | CDP-1,2-dihexadec-9-enoylglycerol + Glycerol 3-phosphate -> CMP + H+ + Phosphatidylglycerophosphate (dihexadec-9-enoyl, n-C16:1) | cytosol | 2.7.8.5 | SATW20_RS06855 | -
LPLIPAL1A161: Lysophospholipase L1 (2-acylglycerophosphotidate, n-C16:1) | 1-hexadec-9-enoyl-sn-glycerol 3-phosphate + H2O -> Glycerol 3-phosphate + H+ + Hexadecenoate (n-C16:1) | cytosol | 3.1.1.5 | SATW20_RS06945 or SATW20_RS09485 | -
G3PAT180: glycerol-3-phosphate acyltransferase (C18:0) | Glycerol 3-phosphate + Octadecanoyl-ACP (n-C18:0ACP) -> 1-octadecanoyl-sn-glycerol 3-phosphate + acyl carrier protein | cytosol | 2.3.1.15 | SATW20_RS06565 and SATW20_RS07280 | -
AGPAT180: 1-octadecanoyl-sn-glycerol 3-phosphate O-acyltransferase (n-C18:0) | 1-octadecanoyl-sn-glycerol 3-phosphate + Octadecanoyl-ACP (n-C18:0ACP) -> acyl carrier protein + 1,2-dioctadecanoyl-sn-glycerol 3-phosphate | cytosol | 2.3.1.51 | SATW20_RS09270 | -
PAPA180: Phosphatidate phosphatase (n-C18:0) | H2O + 1,2-dioctadecanoyl-sn-glycerol 3-phosphate -> 1,2-Diacyl-sn-glycerol (dioctadecanoyl, n-C18:0) + phosphate | cytosol | 3.1.3.4 | - | -
DAGK180: diacylglycerol kinase (n-C18:0) | 1,2-Diacyl-sn-glycerol (dioctadecanoyl, n-C18:0) + ATP -> ADP + H+ + 1,2-dioctadecanoyl-sn-glycerol 3-phosphate | cytosol | 2.7.1.107 | SATW20_RS08435 | -
LPLIPAL1A180: Lysophospholipase L1 (2-acylglycerophosphotidate, n-C18:0) | 1-octadecanoyl-sn-glycerol 3-phosphate + H2O -> Glycerol 3-phosphate + H+ + octadecanoate (n-C18:0) | cytosol | 3.1.1.5 | SATW20_RS06945 or SATW20_RS09485 | -
G3PAT181: glycerol-3-phosphate acyltransferase (C18:1) | Glycerol 3-phosphate + cis-octadec-11-enoyl-[acyl-carrier protein] (n-C18:1) -> 1-octadec-11-enoyl-sn-glycerol 3-phosphate + acyl carrier protein | cytosol | 2.3.1.15 | SATW20_RS07280 and SATW20_RS06565 | -
AGPAT181: 1-octadec-7-enoyl-sn-glycerol 3-phosphate O-acyltransferase (n-C18:1) | 1-octadec-11-enoyl-sn-glycerol 3-phosphate + cis-octadec-11-enoyl-[acyl-carrier protein] (n-C18:1) -> acyl carrier protein + 1,2-dioctadec-11-enoyl-sn-glycerol 3-phosphate | cytosol | 2.3.1.51 | SATW20_RS09270 | -
DASYN181: CDP-diacylglycerol synthetase (n-C18:1) | CTP + H+ + 1,2-dioctadec-11-enoyl-sn-glycerol 3-phosphate -> CDP-1,2-dioctadec-11-enoylglycerol + Diphosphate | cytosol | 2.7.7.41 | SATW20_RS06745 | -
PGSA181: Phosphatidylglycerol synthase (n-C18:1) | CDP-1,2-dioctadec-11-enoylglycerol + Glycerol 3-phosphate -> CMP + H+ + Phosphatidylglycerophosphate (dioctadec-11-enoyl, n-C18:1) | cytosol | 2.7.8.5 | SATW20_RS06855 | -
LPLIPAL1A181: Lysophospholipase L1 (2-acylglycerophosphotidate, n-C18:1) | 1-octadec-11-enoyl-sn-glycerol 3-phosphate + H2O -> Glycerol 3-phosphate + H+ + octadecenoate (n-C18:1) | cytosol | 3.1.1.5 | SATW20_RS06945 or SATW20_RS09485 | -
G3PATAI15: anteisopentadecanoyl-glycerol-3-phosphate O-acyltransferase | fa4coa,Anteiso-C15:0 CoA Anteisopentadecanoyl-CoA + Glycerol 3-phosphate + H+ -> 1-anteisopentadecanoyl-sn-glycerol 3-phosphate (12-methyl-tetradecanoyl, anteiso-C15) + CoA | cytosol | 2.3.1.15 | SATW20_RS07280 and SATW20_RS06565 | -
ACOAAGPATAI15: anteisopentadecanoyl-1-acylglycerol-3-phosphate O-acyltransferase | 1-anteisopentadecanoyl-sn-glycerol 3-phosphate (12-methyl-tetradecanoyl, anteiso-C15) + fa4coa,Anteiso-C15:0 CoA Anteisopentadecanoyl-CoA -> CoA + H+ + 1,2-dianteisopentadecanoyl-sn-glycerol 3-phosphate (12-methyl-tetradecanoyl, anteiso-C15) | cytosol | 2.3.1.51 | SATW20_RS09270 | -
DASYNAI15: anteisopentadecanoyl-phosphatidate cytidylyltransferase | CTP + H+ + 1,2-dianteisopentadecanoyl-sn-glycerol 3-phosphate (12-methyl-tetradecanoyl, anteiso-C15) -> CDP-1,2-dianteisopentadecanoylglycerol (12-methyl-tetradecanoyl, anteiso-C15) + Diphosphate | cytosol | 2.7.7.41 | SATW20_RS06745 | -
PGSAAI15: anteisopentadecanoyl-CDPdiacylglycerolsn-glycerol-3-phosphate 3-phosphatidyltransferase | CDP-1,2-dianteisopentadecanoylglycerol (12-methyl-tetradecanoyl, anteiso-C15) + Glycerol 3-phosphate -> CMP + H+ + Phosphatidylglycerophosphate (12-methyl-tetradecanoyl, anteiso-C15) | cytosol | 2.7.8.5 | SATW20_RS06855 | -
G3PATAI17: anteisoheptadecanoyl-glycerol-3-phosphate O-acyltransferase | fa12coa,Anteiso-C17:0 CoA Anteisoheptadecanoyl-CoA + Glycerol 3-phosphate -> 1-anteisoheptadecanoyl-sn-glycerol 3-phosphate (14-methyl-hexadecanoyl, anteiso-C17) + CoA | cytosol | 2.3.1.15 | SATW20_RS06565 and SATW20_RS07280 | -
ACOAAGPATAI17: anteisoheptadecanoyl-1-acylglycerol-3-phosphate O-acyltransferase | 1-anteisoheptadecanoyl-sn-glycerol 3-phosphate (14-methyl-hexadecanoyl, anteiso-C17) + fa12coa,Anteiso-C17:0 CoA Anteisoheptadecanoyl-CoA -> CoA + 1,2-dianteisoheptadecanoyl-sn-glycerol 3-phosphate (14-methyl-hexadecanoyl, anteiso-C17) | cytosol | 2.3.1.51 | SATW20_RS09270 | -
DASYNAI17: anteisoheptadecanoyl-phosphatidate cytidylyltransferase | CTP + H+ + 1,2-dianteisoheptadecanoyl-sn-glycerol 3-phosphate (14-methyl-hexadecanoyl, anteiso-C17) -> CDP-1,2-dianteisoheptadecanoylglycerol (14-methyl-hexadecanoyl, anteiso-C17) + Diphosphate | cytosol | 2.7.7.41 | SATW20_RS06745 | -
PGSAAI17: anteisoheptadecanoyl-CDPdiacylglycerolsn-glycerol-3-phosphate 3-phosphatidyltransferase | CDP-1,2-dianteisoheptadecanoylglycerol (14-methyl-hexadecanoyl, anteiso-C17) + Glycerol 3-phosphate -> CMP + H+ + Phosphatidylglycerophosphate (14-methyl-hexadecanoyl, anteiso-C17) | cytosol | 2.7.8.5 | SATW20_RS06855 | -
PGPPAI17: anteisoheptadecanoyl-Phosphatidylglycerophosphate phosphohydrolase | H2O + Phosphatidylglycerophosphate (14-methyl-hexadecanoyl, anteiso-C17) -> Phosphatidylglycerol (14-methyl-hexadecanoyl, anteiso-C17) + phosphate | cytosol | 3.1.3.27 | - | -
PSSAAI17: anteisoheptadecanoyl-CDPdiacylglycerol-serine O-phosphatidyltransferase | CDP-1,2-dianteisoheptadecanoylglycerol (14-methyl-hexadecanoyl, anteiso-C17) + L-serine -> CMP + H+ + Phosphatidylserine (14-methyl-hexadecanoyl, anteiso-C17) | cytosol | 2.7.8.8 | - | -
PSDAI17: anteisoheptadecanoyl-phosphatidylserine decarboxylase | H+ + Phosphatidylserine (14-methyl-hexadecanoyl, anteiso-C17) -> CO2 + Phosphatidylethanolamine (14-methyl-hexadecanoyl, anteiso-C17) | cytosol | 4.1.1.65 | - | -
PAAI17P: anteisoheptadecanoyl-phosphatidic acid phosphatase | H2O + 1,2-dianteisoheptadecanoyl-sn-glycerol 3-phosphate (14-methyl-hexadecanoyl, anteiso-C17) -> 1,2-Dianteisoheptadecanoyl-sn-glycerol + phosphate | cytosol | 3.1.3.4 | - | -
AIHDUDPMG: anteisoheptadecanoyl-UDP-glucosyltransferase (monoglucosyl) | 1,2-Dianteisoheptadecanoyl-sn-glycerol + UDPglucose <-> H+ + Monoglucosyl-1,2 dianteisoheptadecanoylglycerol + UDP | cytosol | - | SATW20_RS05425 | -
AIHDUPDG: anteisoheptadecanoyl-UDP-glucosyltransferase (diglucosyl) | Monoglucosyl-1,2 dianteisoheptadecanoylglycerol + UDPglucose <-> Diglucosyl-1,2 dianteisoheptadecanoylglycerol + H+ + UDP | cytosol | - | SATW20_RS05425 | -
IAHDGK: anteisoheptadecanoyl-Diacylglycerol kinase | 1,2-Dianteisoheptadecanoyl-sn-glycerol + ATP -> ADP + H+ + 1,2-dianteisoheptadecanoyl-sn-glycerol 3-phosphate (14-methyl-hexadecanoyl, anteiso-C17) | cytosol | 2.7.1.107 | SATW20_RS08435 | -
G3PATI14: isotetradecanoyl-glycerol-3-phosphate O-acyltransferase | Glycerol 3-phosphate + H+ + fa1coa,Iso-C14:0 CoA Isotetradecanoyl-CoA -> 1-isotetradecanoyl-sn-glycerol 3-phosphate (12-methyl-tridecanoyl, iso-C14) + CoA | cytosol | 2.3.1.15 | SATW20_RS06565 and SATW20_RS07280 | -
ACOAAGPATI14: isotetradecanoyl-1-acylglycerol-3-phosphate O-acyltransferase | 1-isotetradecanoyl-sn-glycerol 3-phosphate (12-methyl-tridecanoyl, iso-C14) + fa1coa,Iso-C14:0 CoA Isotetradecanoyl-CoA -> CoA + H+ + 1,2-diisotetradecanoyl-sn-glycerol 3-phosphate (12-methyl-tridecanoyl, iso-C14) | cytosol | 2.3.1.51 | SATW20_RS09270 | -
DASYNI14: isotetradecanoyl-phosphatidate cytidylyltransferase | CTP + H+ + 1,2-diisotetradecanoyl-sn-glycerol 3-phosphate (12-methyl-tridecanoyl, iso-C14) -> CDP-1,2-diisotetradecanoylglycerol (12-methyl-tridecanoyl, iso-C14) + Diphosphate | cytosol | 2.7.7.41 | SATW20_RS06745 | -